KBase model GCF_000024085.1: Terpenoid backbone biosynthesis
Organism: Kangiella koreensis DSM 16069
12 reactions and 8 genes.
The model file names no subsystems; reactions are grouped by the subsystem or pathway that their identifiers have in BiGG, VMH, KEGG or MetaCyc, so a group may be only a fragment of its pathway.

- NADPH + H+ + 1-Hydroxy-2-methyl-2-butenyl 4-diphosphate -> H2O + NADP + DMAPP in the cytosol. dimethyallyl diphosphate:NADP+ oxidoreductase (EC 1.17.1.2), encoded by KKOR_RS08330. KEGG R07219.
- Isopentenyldiphosphate + DMAPP -> PPi + H+ + Geranyldiphosphate in the cytosol. Dimethylallyl-diphosphate:isopentenyl-diphosphate (EC 2.5.1.1), encoded by KKOR_RS08400 and KKOR_RS02435. KEGG R01658.
- Isopentenyldiphosphate + Geranyldiphosphate -> PPi + H+ + Farnesyldiphosphate in the cytosol. Geranyl-diphosphate:isopentenyl-diphosphate geranyltrans-transferase (EC 2.5.1.10), encoded by KKOR_RS08400 and KKOR_RS02435. KEGG R02003.
- Isopentenyldiphosphate + Farnesyldiphosphate -> PPi + H+ + Geranylgeranyl diphosphate in the cytosol. trans,trans-Farnesyl-diphosphate:isopentenyl-diphosphate farnesyltranstransferase (EC 2.5.1.29), encoded by KKOR_RS08400. KEGG R02061.
- 8 Isopentenyldiphosphate + Farnesyldiphosphate <-> 8 PPi + 8 H+ + Bactoprenyl diphosphate in the cytosol. Undecaprenyl diphosphate synthase (EC 2.5.1.31), encoded by KKOR_RS09575.
- NADP + 2-C-methyl-D-erythritol4-phosphate <-> NADPH + H+ + 1-deoxy-D-xylulose5-phosphate in the cytosol. 1-Deoxy-D-xylulose-5-phosphate isomeroreductase (EC 1.1.1.267), encoded by KKOR_RS09565. KEGG R05688.
- NADH + H+ + 1-Hydroxy-2-methyl-2-butenyl 4-diphosphate -> H2O + NAD + DMAPP in the cytosol. 1-hydroxy-2-methyl-2-(E)-butenyl 4-diphosphate reductase (dmpp) (EC 1.17.1.2), encoded by KKOR_RS08330. KEGG R08210.
- NADH + H+ + 1-Hydroxy-2-methyl-2-butenyl 4-diphosphate -> H2O + NAD + Isopentenyldiphosphate in the cytosol. isopentenyl-diphosphate:NAD+ oxidoreductase (EC 1.17.1.2), encoded by KKOR_RS08330. KEGG R08209.
- CTP + 2-C-methyl-D-erythritol4-phosphate <-> PPi + 4--cytidine5-diphospho-2-C-methyl-D-erythritol in the cytosol. CTP: 2-C-Methyl-D-erythritol 4-phosphate cytidylyltransferase (EC 2.7.7.60), encoded by KKOR_RS04280. KEGG R05633.
- ATP + 4--cytidine5-diphospho-2-C-methyl-D-erythritol <-> ADP + H+ + 2-phospho-4--cytidine5-diphospho-2-C-methyl-D-erythritol in the cytosol. ATP:4-(Cytidine 5'-diphospho)-2-C-methyl-D-erythritol 2-phosphotransferase (EC 2.7.1.148), encoded by KKOR_RS03155. KEGG R05634.
- 2-phospho-4--cytidine5-diphospho-2-C-methyl-D-erythritol <-> CMP + 2-C-methyl-D-erythritol2-4-cyclodiphosphate in the cytosol. 2-Phospho-4-(cytidine 5'-diphospho)-2-C-methyl-D-erythritol CMP-lyase (cyclizing) (EC 4.6.1.12), encoded by KKOR_RS04320. KEGG R05637.
- NADPH + H+ + 1-Hydroxy-2-methyl-2-butenyl 4-diphosphate -> H2O + NADP + Isopentenyldiphosphate in the cytosol. isopentenyl-diphosphate:NAD(P)+ oxidoreductase (EC 1.17.1.2), encoded by KKOR_RS08330. KEGG R05884.